Pentose phosphate pathway in Olsenella sp. An188 (metagenomic species pangenome msp_1528)
Subsystem of Gut microbiome atlas model msp_1528, a genome-scale metabolic model of Olsenella sp. An188 (metagenomic species pangenome msp_1528). It holds 14 reactions.
The model file names no subsystems; reactions are grouped by the subsystem or pathway that their identifiers have in BiGG, VMH, KEGG or MetaCyc, so a group may be only a fragment of its pathway.

1. ATP:D-ribose 5-phosphotransferase, EC 2.7.1.15
   ATP + D-Ribose -> ADP + ribose-5-phosphate  (cytosol)

2. ATP:D-ribose-5-phosphate pyrophosphotransferase, EC 2.7.6.1
   ATP + ribose-5-phosphate -> AMP + PRPP  (cytosol)

3. D-Ribose-5-phosphate ketol-isomerase, EC 5.3.1.6
   ribose-5-phosphate <-> D-Ribulose5-phosphate  (cytosol)

4. D-Ribulose-5-phosphate 3-epimerase, EC 5.1.3.1
   D-Ribulose5-phosphate <-> D-Xylulose5-phosphate  (cytosol)

5. D-Xylulose 5-phosphate D-glyceraldehyde-3-phosphate-lyase, EC 4.1.2.9
   Phosphate + H+ + D-Xylulose5-phosphate -> H2O + Glyceraldehyde3-phosphate + Acetylphosphate  (cytosol)

6. 2-Deoxy-D-ribose-5-phosphate acetaldehyde-lyase, EC 4.1.2.4
   deoxyribose-5-phosphate <-> Acetaldehyde + Glyceraldehyde3-phosphate  (cytosol)

7. Sedoheptulose-7-phosphate:D-glyceraldehyde-3-phosphate, EC 2.2.1.1
   Glyceraldehyde3-phosphate + Sedoheptulose7-phosphate -> ribose-5-phosphate + D-Xylulose5-phosphate  (cytosol)

8. D-Ribose 1,5-phosphomutase, EC 5.4.2.2, 5.4.2.7
   Ribose 1-phosphate <-> ribose-5-phosphate  (cytosol)

9. Sedoheptulose-7-phosphate:D-glyceraldehyde-3-phosphate, EC 2.2.1.2
   Glyceraldehyde3-phosphate + Sedoheptulose7-phosphate <-> D-fructose-6-phosphate + D-Erythrose4-phosphate  (cytosol)

10. 2-dehydro-3-deoxy-D-gluconate-6-phosphate, EC 4.1.2.14
   2-Keto-3-deoxy-6-phosphogluconate <-> Pyruvate + Glyceraldehyde3-phosphate  (cytosol)

11. beta-D-Glucose:NAD+ 1-oxoreductase, EC 1.1.1.47
   NAD + beta-D-Glucose <-> NADH + H+ + Gluconolactone  (cytosol)

12. beta-D-Glucose:NADP+ 1-oxoreductase, EC 1.1.1.47
   NADP + beta-D-Glucose <-> NADPH + H+ + Gluconolactone  (cytosol)

13. ATP:2-dehydro-3-deoxy-D-gluconate 6-phosphotransferase, EC 2.7.1.45
   ATP + 2-keto-3-deoxygluconate -> ADP + 2-Keto-3-deoxy-6-phosphogluconate  (cytosol)

14. Deoxyribokinase, EC 2.7.1.15
   ADP + deoxyribose-5-phosphate <-> ATP + Thyminose  (cytosol)